One subsystem of blankName (QuantitativeBiology/ai-hackathon-humangem), a genome-scale metabolic model of Homo sapiens: 63 reactions and 59 genes.

1. ATP:(R)-glycerate 3-phosphotransferase, EC 2.7.1.31
   ATP + glycerate → 3-phospho-D-glycerate + ADP + H+  (cytosol)
   Genes: GLYCTK
   Evidence: PMID 16753811, 216417, 2537226, 6252205
   Rhea 23517, 23516; KEGG R01514; MetaNetX MNXR100328

2. 3-Phospho-D-glycerate:NAD+ 2-oxidoreductase, EC 1.1.1.95
   3-phospho-D-glycerate + NAD+ ⇌ 3-phosphonooxypyruvate + H+ + NADH  (cytosol)
   Genes: PHGDH or UBAC2
   Evidence: PMID 14645240
   Rhea 12641; KEGG R01513; MetaNetX MNXR102527

3. 3-Phosphoserine:2-oxoglutarate aminotransferase, EC 2.6.1.52
   3-phosphonooxypyruvate + glutamate ⇌ 3-phosphoserine + AKG  (cytosol)
   Genes: PSAT1
   Evidence: PMID 12633500, 6089514
   Rhea 14329; KEGG R04173; MetaNetX MNXR103225

4. O-phospho-L-serine phosphohydrolase, EC 3.1.3.3
   3-phosphoserine + H2O → Pi + serine  (cytosol)
   Genes: VPS29 or PSPH
   Evidence: PMID 4307821
   Rhea 21208; KEGG R00582; MetaNetX MNXR103260

5. 5,10-Methylenetetrahydrofolate:glycine hydroxymethyltransferase, EC 2.1.2.1
   serine + THF ⇌ 5,10-methylene-THF + glycine + H2O  (cytosol)
   Genes: SHMT1
   Evidence: PMID 10762066, 6821365, 8505317
   Rhea 15484, 15481; KEGG R00945; MetaNetX MNXR100142

6. S-Adenosyl-L-methionine:glycine N-methyltransferase, EC 2.1.1.20
   glycine + SAM → H+ + SAH + sarcosine  (cytosol)
   Genes: GNMT
   Evidence: PMID 9597750
   Rhea 19938, 19937; KEGG R00367; MetaNetX MNXR100391

7. N,N-dimethylglycine,5,6,7,8-tetrahydrofolate:electron-transferflavoprotein oxidoreductase (demethylating,5,10-methylenetetrahydrofolate-forming), EC 1.5.8.4
   formaldehyde + H+ + NADPH + sarcosine ⇌ dimethylglycine + H2O + NADP+  (cytosol)
   Genes: PDPR or DMGDH
   Rhea 52856; KEGG R01565; MetaNetX MNXR107055

8. L-Arginine:glycine amidinotransferase, EC 2.1.4.1
   arginine + glycine ⇌ guanidinoacetate + ornithine  (cytosol)
   Genes: GATM
   Evidence: PMID 15465786, 9148748
   Rhea 13201; KEGG R00565; MetaNetX MNXR106585

9. Formation of Hexanoyl-Glycine, EC 2.3.1.13
   glycine + hexanoyl-CoA → CoA + H+ + Hexanoyl-Glycine  (cytosol)
   Genes: GLYAT
   Evidence: PMID 500826, 8283379, 22133302, 8725270

10. Formation of Suberyl-Glycine, EC 2.3.1.13
   glycine + Suberyl Coenzyme A → CoA + H+ + Suberyl-Glycine  (cytosol)
   Genes: GLYAT
   Evidence: PMID 2775902, 947635

11. L-serine ammonia-lyase, EC 4.3.1.17, 4.3.1.19
   serine → H+ + NH3 + pyruvate  (cytosol)
   Genes: SDS or SDSL or SRR
   Evidence: PMID 4433562
   Rhea 19169; KEGG R00220; MetaNetX MNXR104339

12. L-Serine:pyruvate aminotransferase, EC 2.6.1.51
   pyruvate + serine → alanine + hydroxypyruvate  (cytosol)
   Genes: AGXT
   Evidence: PMID 10347152, 6469715
   Rhea 22852; KEGG R00585; MetaNetX MNXR104504

13. MAR04199, EC 3.5.1.14
   H2O + N-acetyl-L-alanine ⇌ acetate + alanine  (cytosol)
   Genes: ACY1
   Evidence: PMID 9518469
   MetaNetX MNXR103710

14. MAR04937, EC 2.3.2.2
   alanine + GSH ⇌ cys-gly + gamma-L-glutamyl-L-alanine  (cytosol)
   Genes: GGT5 or GGT1 or GGTLC2 or GGT7 or GGT6 or GGTLC3
   Evidence: PMID 7892271, 7892271, 7892271, 7892271, 7892271, 7892271, 7892271, 7892271, 7892271, 7892271
   MetaNetX MNXR103513

15. hydroxypyruvate aldose-ketose-isomerase, EC 5.3.1.22
   hydroxypyruvate → 2-hydroxy-3-oxopropanoate  (cytosol)
   Genes: HYI
   Rhea 11953, 11952; KEGG R01394; MetaNetX MNXR100692

16. L-serine hydro-lyase, EC 4.3.1.17, 4.3.1.19
   serine → dehydroalanine + H2O  (cytosol)
   Genes: SDS or SDSL or SRR
   Evidence: PMID 4433562
   Rhea 40663; KEGG R00590; MetaNetX MNXR104344

17. 2-aminoacrylate aminohydrolase, EC 4.3.1.17, 4.3.1.19
   dehydroalanine + H2O → H+ + NH3 + pyruvate  (cytosol)
   Genes: SDS or SDSL or SRR
   Evidence: PMID 15618015, 4156834
   KEGG R08698; MetaNetX MNXR94778

18. ATP:(R)-glycerate 3-phosphotransferase, EC 2.7.1.31
   ATP + glycerate → 3-phospho-D-glycerate + ADP + H+  (mitochondria)
   Genes: GLYCTK
   Evidence: PMID 16753811, 216417, 2537226, 6252205
   Rhea 23517, 23516; KEGG R01514; MetaNetX MNXR100328

19. MAR03750, EC 2.3.1.13
   CoA + H+ + isobutyrylglycine ⇌ glycine + isobutyryl-CoA  (mitochondria)
   Genes: GLYAT or GLYATL2 or GLYATL1
   Evidence: PMID 3707752
   MetaNetX MNXR103672

20. MAR03771, EC 2.3.1.13
   CoA + H+ + isovalerylglycine ⇌ glycine + isovaleryl-CoA  (mitochondria)
   Genes: GLYAT or GLYATL2 or GLYATL1
   Evidence: PMID 3707752
   MetaNetX MNXR103670

21. MAR03772, EC 2.3.1.13
   3-methylcrotonoylglycine + CoA + H+ ⇌ 3-methylcrotonyl-CoA + glycine  (mitochondria)
   Genes: GLYAT or GLYATL2 or GLYATL1
   Evidence: PMID 657530, 11406611
   MetaNetX MNXR103609

22. 3-methylbutanoyl-CoA:electron-transfer flavoprotein 2,3-oxidoreductase, EC 1.3.8.4, 1.3.8.5
   3-methylcrotonyl-CoA + FADH2 ⇌ FAD + isovaleryl-CoA  (mitochondria)
   Genes: IVD or ACADSB
   Evidence: PMID 3597357, 9214289
   KEGG R04095; MetaNetX MNXR95318

23. MAR03782, EC 2.3.1.13
   2-methylbutyryl-CoA + glycine ⇌ 2-methylbutyrylglycine + CoA + H+  (mitochondria)
   Genes: GLYAT or GLYATL2 or GLYATL1
   Evidence: PMID 3707752
   MetaNetX MNXR103671

24. Acetyl-CoA:glycine C-acetyltransferase, EC 2.3.1.29
   CoA + L-2-amino-3-oxobutanoic acid ⇌ acetyl-CoA + glycine  (mitochondria)
   Genes: GCAT
   Rhea 20739, 20736; KEGG R00371; MetaNetX MNXR100313

25. MAR03794, EC 2.3.1.1
   CoA + H+ + N-acetyl-L-alanine ⇌ acetyl-CoA + alanine  (mitochondria)
   Genes: NAGS
   Evidence: PMID 12594532, 12459178
   MetaNetX MNXR103592

26. Acetylation of Glycine
   acetyl-CoA + glycine → CoA + H+ + Acetyl-Glycine  (mitochondria)
   Evidence: PMID 24816252

27. Acetylation of Threonine
   acetyl-CoA + threonine → CoA + H+ + Acetyl-Threonine  (mitochondria)
   Evidence: PMID 24816252

28. Acetylation of Homoserine
   acetyl-CoA + homoserine → CoA + H+ + Acetylhomoserine  (mitochondria)
   Evidence: PMID 24816252

29. L-Alanine:glyoxylate aminotransferase, EC 2.6.1.44
   alanine + glyoxalate → glycine + pyruvate  (mitochondria)
   Genes: AGXT2 or AGXT
   Rhea 24248; KEGG R00369; MetaNetX MNXR95618

30. MAR03939, EC 2.3.1.37
   2-amino-3-oxoadipate + CoA ⇌ glycine + succinyl-CoA  (mitochondria)
   Genes: ALAS1 or ALAS2 or CPNE7
   Evidence: PMID 7592562
   KEGG R00831

31. succinyl-CoA:glycine C-succinyltransferase (decarboxylating), EC 2.3.1.37
   glycine + H+ + succinyl-CoA → 5-aminolevulinate + CO2 + CoA  (mitochondria)
   Genes: ALAS1 or ALAS2 or CPNE7
   Evidence: PMID 7592562
   Rhea 12922, 12921; KEGG R00830; MetaNetX MNXR95695

32. 5,10-Methylenetetrahydrofolate:glycine hydroxymethyltransferase, EC 2.1.2.1
   5,10-methylene-THF + glycine + H2O ⇌ serine + THF  (mitochondria)
   Genes: SHMT2
   Evidence: PMID 10762066, 6821365, 8505317
   Rhea 15484, 15481; KEGG R00945; MetaNetX MNXR100142

33. MAR08434, EC 1.8.1.4, 2.1.2.10
   S-aminomethyldihydrolipoamide [mitochondria] + THF [mitochondria] → [protein]-N6-(dihydrolipoyl)lysine [cytosol] + 5,10-methylene-THF [mitochondria] + H+ [mitochondria] + NH3 [mitochondria]
   Genes: GCSH and AMT
   Evidence: PMID 24798336
   Rhea 16945; MetaNetX MNXR100067

34. MAR08433, EC 1.8.1.4, 2.1.2.10
   [protein]-N6-(lipoyl)lysine [cytosol] + glycine [mitochondria] + H+ [mitochondria] → CO2 [mitochondria] + S-aminomethyldihydrolipoamide [mitochondria]
   Genes: GCSH and GLDC
   Evidence: PMID 24798336
   Rhea 24304; MetaNetX MNXR100066

35. Formation of Propionyl-Glycine, EC 2.3.1.13
   glycine + propanoyl-CoA ⇌ CoA + H+ + Propionyl-Glycine  (mitochondria)
   Genes: GLYAT
   Note: https://www.springer.com/gp/book/9789400957800

36. Formation of Tiglylglycine, EC 2.3.1.13
   glycine + tiglyl-CoA ⇌ CoA + H+ + Tiglyl Glycine  (mitochondria)
   Genes: GLYAT
   Note: https://www.springer.com/gp/book/9789400957800

37. MAR03752, EC 1.3.8.5, 1.3.8.1, 1.3.99.12
   FADH2 + methacrylyl-CoA ⇌ FAD + isobutyryl-CoA  (mitochondria)
   Genes: ACADS or ACADSB
   Evidence: PMID 12855692, 6401712, 6874697, 3597357
   KEGG R02660

38. MAR03784, EC 1.3.8.5, 1.3.8.1, 1.3.99.12
   2-methylbutyryl-CoA + FAD ⇌ FADH2 + tiglyl-CoA  (mitochondria)
   Genes: ACADS or ACADSB
   Evidence: PMID 6401712
   KEGG R03172; MetaNetX MNXR108000

39. sarcosine:oxygen oxidoreductase (demethylating), EC 1.5.3.1, 1.5.99.1
   FAD + H2O + sarcosine → FADH2 + formaldehyde + glycine  (peroxisome)
   Genes: SARDH or PIPOX
   Rhea 13314, 13313; KEGG R00610

40. glycine:oxygen oxidoreductase (deaminating), EC 1.4.3.3
   FAD + glycine + H2O → FADH2 + glyoxalate + H+ + NH3  (peroxisome)
   Genes: DAO
   Rhea 11532; KEGG R00366; MetaNetX MNXR100352

41. L-Alanine:glyoxylate aminotransferase, EC 2.6.1.44
   alanine + glyoxalate → glycine + pyruvate  (peroxisome)
   Genes: AGXT
   Rhea 24248; KEGG R00369; MetaNetX MNXR95618

42. L-Serine:pyruvate aminotransferase, EC 2.6.1.51
   pyruvate + serine → alanine + hydroxypyruvate  (peroxisome)
   Genes: AGXT
   Rhea 22852; KEGG R00585; MetaNetX MNXR104504

43. aminoacetone:oxygen oxidoreductase(deaminating), EC 1.4.3.21
   aminoacetone + H2O + O2 → H+ + H2O2 + methylglyoxal + NH3  (cytosol)
   Genes: AOC3
   Rhea 28186; KEGG R02529; MetaNetX MNXR95149

44. (R)-Lactaldehyde:NAD+ oxidoreductase, EC 1.1.1.79, 1.1.1.81
   H+ + methylglyoxal + NADH → D-lactaldehyde + NAD+  (cytosol)
   Genes: GRHPR
   Rhea 24528; KEGG R02527; MetaNetX MNXR101008

45. MAR03860
   H+ + L-2-amino-3-oxobutanoic acid → aminoacetone + CO2  (mitochondria)
   Rhea 25653; KEGG R03758; MetaNetX MNXR95851

46. MAR04584, EC 2.7.3.2
   ATP + creatine ⇌ ADP + creatine-phosphate + H+  (cytosol)
   Genes: CKM or CKMT2 or CKB or CKMT1A or CKMT1B

47. MAR04696, EC 1.1.99.1
   choline + NAD+ → betaine_aldehyde + H+ + NADH  (cytosol)
   Genes: CHDH
   Rhea 33051; KEGG R08557; MetaNetX MNXR96697

48. p-cumic alcohol:NAD+ oxidoreductase, EC 1.2.1.8
   betaine_aldehyde + H2O + NAD+ → betaine + 2 H+ + NADH  (cytosol)
   Genes: ALDH7A1
   Evidence: PMID 10505788, 7646513
   Rhea 15305; KEGG R02565; MetaNetX MNXR96237

49. Trimethylaminoacetate:L-homosysteine S-methyltransferase, EC 2.1.1.5
   betaine + homocysteine → dimethylglycine + methionine  (cytosol)
   Genes: BHMT2 or BHMT
   Rhea 22336; KEGG R02821; MetaNetX MNXR96250

50. p-Cumic alcohol:NADP+ oxidoreductase, EC 1.2.1.8
   betaine_aldehyde + H2O + NADP+ → betaine + 2 H+ + NADPH  (cytosol)
   Genes: ALDH7A1
   Evidence: PMID 10505788, 7646513
   Rhea 30067; KEGG R02566; MetaNetX MNXR96238

51. Dihydrolipoamide:NAD+ oxidoreductase, EC 1.8.1.4, 2.1.2.10
   H+ + lipoamide + NADH ⇌ dihydrolipoamide + NAD+  (mitochondria)
   Genes: DLD
   Evidence: PMID 2643922
   Rhea 33059; KEGG R01698; MetaNetX MNXR100066

52. MAR08439, EC 1.5.8.4
   dimethylglycine + FAD + H2O → FADH2 + formaldehyde + sarcosine  (mitochondria)
   Genes: DMGDH
   MetaNetX MNXR97521

53. MAR08441, EC 1.1.99.1
   choline + FAD → betaine_aldehyde + FADH2  (mitochondria)
   Genes: CHDH
   MetaNetX MNXR96702

54. p-cumic alcohol:NAD+ oxidoreductase, EC 1.2.1.8
   betaine_aldehyde + H2O + NAD+ → betaine + 2 H+ + NADH  (mitochondria)
   Genes: ALDH7A1
   Rhea 15305; KEGG R02565; MetaNetX MNXR96237

55. ATP:L-homoserine O-phosphotransferase, EC 2.7.1.39
   ATP + homoserine → ADP + H+ + O-phospho-L-homoserine  (cytosol)
   Rhea 13985; KEGG R01771; MetaNetX MNXR100737

56. O-phospho-L-homoserine phosphate-lyase (adding water, EC 4.2.3.1
   H2O + O-phospho-L-homoserine → Pi + threonine  (cytosol)
   Genes: THNSL1
   Rhea 10840; KEGG R01466; MetaNetX MNXR104846

57. L-threonine acetaldehyde-lyase (glycine-forming)
   threonine → acetaldehyde + glycine  (cytosol)
   Rhea 19625; KEGG R00751; MetaNetX MNXR104833

58. L-threonine ammonia-lyase (2-oxobutanoate-forming), EC 4.3.1.19
   threonine → 2-oxobutyrate + H+ + NH3  (cytosol)
   Genes: SDS or SDSL
   Rhea 22108; KEGG R00996; MetaNetX MNXR104714

59. MAR08442, EC 1.2.7.2
   2-oxobutyrate + CoA + NAD+ → CO2 + NADH + propanoyl-CoA  (cytosol)
   MetaNetX MNXR102133

60. Tetrahydrofolate:L-glutamate gamma-ligase (ADP-forming), EC 6.3.2.17
   6 ATP + 6 glutamate + THF → 6 ADP + 6 H+ + 6 Pi + THF-hexaglutamate  (cytosol)
   Genes: FPGS
   Evidence: PMID 16859665, 2645826, 2695555, 7027025, 7142207
   KEGG R00942; MetaNetX MNXR105464

61. tetrahydropteroyl-poly-gamma-glutamate gamma-glutamylhydrolase, EC 3.4.19.9
   6 H2O + THF-hexaglutamate → 6 glutamate + THF  (cytosol)
   Genes: GGH
   Evidence: PMID 12909365, 16859665, 17171578
   Rhea 56784; KEGG R04242; MetaNetX MNXR105465

62. glycolate:NADP+ oxidoreductase, EC 1.1.1.79, 1.1.1.81
   glyoxalate + H+ + NADPH ⇌ glycolate + NADP+  (cytosol)
   Genes: GRHPR
   Rhea 10992; KEGG R00465; MetaNetX MNXR100332

63. glycolate:oxygen 2-oxidoreductase, EC 1.1.3.15
   glycolate + O2 → glyoxalate + H2O2  (cytosol)
   Genes: HAO1 or HAO2
   Rhea 25311; KEGG R00475; MetaNetX MNXR100338

Subsystem: Glycine, serine and threonine metabolism